One subsystem of lane821s003042_shovill (franciscozorrilla/soil_auxo), a genome-scale metabolic model of an organism or community that the file does not name: 4 reactions and 4 genes.
The model file names no subsystems; reactions are grouped by the subsystem or pathway that their identifiers have in BiGG, VMH, KEGG or MetaCyc, so a group may be only a fragment of its pathway.

1. Allantoin transport in via proton symport
   Allantoin [extracellular space] + H+ [extracellular space] → Allantoin [cytosol] + H+ [cytosol]
   Genes: contig00006_53

2. Deoxyadenosine kinase, EC 2.7.1.145, 2.7.1.74, 2.7.1.76
   ATP + Deoxyadenosine → ADP + DAMP + H+  (cytosol)
   Genes: contig00012_6

3. Deoxyguanosine kinase, EC 2.7.1.113, 2.7.1.145, 2.7.1.74
   ATP + Deoxyguanosine → ADP + DGMP + H+  (cytosol)
   Genes: contig00012_7

4. Nucleoside diphosphate kinase  ATPIDP, EC 2.7.4.6
   ATP + IDP ⇌ ADP + ITP  (cytosol)
   Genes: contig00001_866

Subsystem: Purine metabolism